Exchange and demand reactions in Actinomyces oris
Subsystem of KBase model GCF_001553935.1, a genome-scale metabolic model of Actinomyces oris. It holds 103 reactions.

Boundary reactions, extracellular space, leaves the system: Gly-Gln; L-Serine; Amylotriose; BET; Gly-Cys; D-Alanine; L-Aspartate; Cytosine; D-Mannitol; L-methionine R-oxide; Sulfoacetate; hexanesulfonate; Gly-Met; Taurine; Maltohexaose; L-Cysteate; gly-asp-L; N-Acetyl-D-glucosamine; L-Alanine; Gly-Phe; Glycerol-3-phosphate; Isethionate; Thiamin; D-Methionine; Sorbitol; Hg2+; Sucrose; Maltose; Nitrite; MOPS; Ala-His; Uracil; Ursin; Cys-Gly; L-Valine; Ala-Gln; Cd2+; BIOT; L-alanylglycine; Ala-Leu; L-Methionine S-oxide; L-Glutamate; GLUM; L-Arabinose; Pb; L-Methionine; Allantoin; CO2; Succinate; Gly-Tyr; ala-L-asp-L; Gly-Leu; methanesulfonate; ala-L-glu-L; L-Lysine; gly-glu-L; met-L-ala-L; L-Leucine; 4-Hydroxy-benzylalcohol; gly-pro-L; Glycerol; PPi; TRHL; L-Inositol; L-Proline; ethanesulfonate; Glycine; Salicin; L-Isoleucine; Dulcose; D-Mannose; L-Lactate; HYXN; D-Serine; butanesulfonate; Choline; Urea; ala-L-Thr-L; Formate; Fe(III)dicitrate; gly-asn-L; Citrate; D-Fructose.

Boundary reactions, extracellular space, both ways: Fe2+; Ca2+; O2; H+; Sulfate; Cl-; Mn2+; fe3; K+; Co2+; Phosphate; Cu2+; Zn2+; Mg; D-Glucose; NH3; Na+; H2O.

Boundary reactions, cytosol, leaves the system: Biomass; glycogen(n-1).